# Cardiolipin Biosynthesis CL(i-16:0/a-17:0/21:0/a-21:0) (PW578698)

Organism: Bos taurus
Category: Metabolic
Propagated by homology from PW375027

## Summary
Cardiolipin (CL) is an important component of the inner mitochondrial membrane where it constitutes about 20% of the total lipid composition. It is essential for the optimal function of numerous enzymes that are involved in mitochondrial energy metabolism (Wikipedia). Cardiolipin biosynthesis occurs mainly in the mitochondria, but there also exists an alternative synthesis route for CDP-diacylglycerol that takes place in the endoplasmic reticulum. This second route may supplement this pathway. All membrane-localized enzymes are coloured dark green in the image. First, dihydroxyacetone phosphate (or glycerone phosphate) from glycolysis is used by the cytosolic enzyme glycerol-3-phosphate dehydrogenase [NAD(+)] to synthesize sn-glycerol 3-phosphate. Second, the mitochondrial outer membrane enzyme glycerol-3-phosphate acyltransferase esterifies an acyl-group to the sn-1 position of sn-glycerol 3-phosphate to form 1-acyl-sn-glycerol 3-phosphate (lysophosphatidic acid or LPA). Third, the enzyme 1-acyl-sn-glycerol-3-phosphate acyltransferase converts LPA into phosphatidic acid (PA or 1,2-diacyl-sn-glycerol 3-phosphate) by esterifying an acyl-group to the sn-2 position of the glycerol backbone. PA is then transferred to the inner mitochondrial membrane to continue cardiolipin synthesis. Fourth, magnesium-dependent phosphatidate cytidylyltransferase catalyzes the conversion of PA into CDP-diacylglycerol. Fifth, CDP-diacylglycerol--glycerol-3-phosphate 3-phosphatidyltransferase synthesizes phosphatidylglycerophosphate (PGP). Sixth, phosphatidylglycerophosphatase and protein-tyrosine phosphatase dephosphorylates PGP to form phosphatidylglycerol (PG). Last, cardiolipin synthase catalyzes the synthesis of cardiolipin by transferring a phosphatidyl group from a second CDP-diacylglycerol to PG. It requires a divalent metal cation cofactor.

## Reactions among these elements
1. Dihydroxyacetone phosphate + NADH => Glycerol 3-phosphate + NAD; catalysed by Glycerol-3-phosphate dehydrogenase [NAD(+)], cytoplasmic (GPD1)

## Proteins
Glycerol-3-phosphate dehydrogenase [NAD(+)], cytoplasmic (GPD1, Q5EA88); Glycerol-3-phosphate dehydrogenase [NAD(+)], cytoplasmic (GPD1, Q2HJE6); Phosphatidate cytidylyltransferase 2 (CDS2, A0JNC1); CDP-diacylglycerol--glycerol-3-phosphate 3-phosphatidyltransferase, mitochondrial (PGS1, Q2KJ28); Glycerol-3-phosphate acyltransferase; 1-Acyl-sn-glycerol-3-phosphate acyltransferase epsilon; Phosphatidylglycerophosphatase and protein-tyrosine phosphatase 1; Cardiolipin synthase

## Genes in the diagram
GPAM, AGPAT4, PTPMT1, CRLS1

## Metabolites
Anteisoheptadecanoyl-CoA; CDP-DG(i-16:0/a-17:0); Coenzyme A; Cytidine monophosphate; Cytidine triphosphate; Dihydroxyacetone phosphate; Glycerol 3-phosphate; Hydrogen Ion; Isohexadecanoyl-CoA; NAD; NADH; PG(16:0/16:0); Phosphate; Pyrophosphate; Water